De Novo Triacylglycerol Biosynthesis TG(10:0/19:0/21:0) (SMP0026934, PW027809)

Organism: Homo sapiens
Category: Metabolite Pathway / Metabolic

Description:
A triglyceride (TG, triacylglycerol, TAG, or triacylglyceride) is an ester derived from glycerol and three fatty acids. Triglycerides are the main constituents of body fat in humans and other animals, as well as vegetable fat. They are also present in the blood to enable the bidirectional transference of adipose fat and blood glucose from the liver, and are a major component of human skin oils. (Wikipedia) De novo biosynthesis of triglycerides is also known as the phosphatidic acid pathway, and it is mainly associated with the liver and adipose tissue. All membrane-localized enzymes are coloured dark green in the image. First, dihydroxyacetone phosphate (or glycerone phosphate) from glycolysis is used by the cytosolic enzyme glycerol-3-phosphate dehydrogenase [NAD(+)] to synthesize sn-glycerol 3-phosphate. Second, the mitochondrial outer membrane enzyme glycerol-3-phosphate acyltransferase esterifies an acyl-group to the sn-1 position of sn-glycerol 3-phosphate to form 1-acyl-sn-glycerol 3-phosphate (lysophosphatidic acid or LPA). The next three steps are localized to the endoplasmic reticulum membrane. The enzyme 1-acyl-sn-glycerol-3-phosphate acyltransferase converts LPA into phosphatidic acid (1,2-diacyl-sn-glycerol 3-phosphate) by esterifying an acyl-group to the sn-2 position of the glycerol backbone. Next, magnesium-dependent phosphatidate phosphatase catalyzes the conversion of phosphatidic acid into diacylglycerol. Last, the enzyme diacylglycerol O-acyltransferase synthesizes triacylglycerol from diacylglycerol and a fatty acyl-CoA.

Proteins:
Glycerol-3-phosphate acyltransferase 1, mitochondrial (GPAM, Q9HCL2); Glycerol-3-phosphate dehydrogenase [NAD(+)], cytoplasmic (GPD1, P21695); 1-acyl-sn-glycerol-3-phosphate acyltransferase alpha (AGPAT1, Q99943); Diacylglycerol O-acyltransferase 1 (DGAT1, O75907); Phosphatidate phosphatase LPIN1 (LPIN1, Q14693)

Metabolites:
Coenzyme A; DG(10:0/19:0/0:0); Decanoyl-CoA; Dihydroxyacetone phosphate; Glycerol 3-phosphate; Heneicosanoyl-CoA; Hydrogen Ion; LPA(10:0/0:0); NAD; NADH; Nonadecanoyl-CoA; PA(10:0/19:0); Phosphate; TG(10:0/19:0/21:0); Water

Reactions and transport:
1. NADH + Dihydroxyacetone phosphate + Hydrogen Ion => NAD + Glycerol 3-phosphate; catalysed by Glycerol-3-phosphate dehydrogenase [NAD(+)], cytoplasmic (GPD1)
2. Decanoyl-CoA + Glycerol 3-phosphate => Coenzyme A + LPA(10:0/0:0); catalysed by Glycerol-3-phosphate acyltransferase 1, mitochondrial (GPAM)
3. Nonadecanoyl-CoA + LPA(10:0/0:0) => Coenzyme A + PA(10:0/19:0); catalysed by 1-acyl-sn-glycerol-3-phosphate acyltransferase alpha (AGPAT1)
4. Water + PA(10:0/19:0) => Phosphate + DG(10:0/19:0/0:0); catalysed by Phosphatidate phosphatase LPIN1 (LPIN1)
5. Heneicosanoyl-CoA + DG(10:0/19:0/0:0) => TG(10:0/19:0/21:0) + Coenzyme A; catalysed by Diacylglycerol O-acyltransferase 1 (DGAT1)

Linked pathways:
Glycolysis via Dihydroxyacetone phosphate

References:
PMID 18238778, PMID 21873652, PMID 16214399, PMID 8944226, PMID 24549054, PMID 7772607, PMID 14702039, PMID 17974005